One subsystem of TBepi2057_SEED_model (joshamilton/Hamilton_acI_2017), a genome-scale metabolic model of an organism or community that the file does not name: 9 reactions and 8 genes.
The model file names no subsystems; reactions are grouped by the subsystem or pathway that their identifiers have in BiGG, VMH, KEGG or MetaCyc, so a group may be only a fragment of its pathway.

- 3-Methyl-2-oxobutanoate + H2O + Acetyl-CoA => H+ + 2-Isopropylmalate + CoA in the cytosol_0. 3-Carboxy-3-hydroxy-4-methylpentanoate 3-methyl-2-oxobutanoate-lyase (EC 4.1.3.12), encoded by TBepi2057_CDS_1567 or TBepi2057_CDS_1284.
- 2-Isopropylmalate <=> 2-Isopropylmaleate + H2O in the cytosol_0. 2-Isopropylmalate hydro-lyase (EC 4.2.1.33), encoded by TBepi2057_CDS_1856 or TBepi2057_CDS_1855.
- 3-Isopropylmalate <=> 2-Isopropylmaleate + H2O in the cytosol_0. 3-Isopropylmalate hydro-lyase (EC 4.2.1.33), encoded by TBepi2057_CDS_1855 and TBepi2057_CDS_1856.
- 2,3-Dihydroxy-3-methylvalerate => 3MOP + H2O in the cytosol_0. 2 3 Dihydroxy 3 methylpentanoate hydro lyase (EC 4.2.1.9), encoded by TBepi2057_CDS_1454.
- NAD + 3-Isopropylmalate <=> 2-isopropyl-3-oxosuccinate + H+ + NADH in the cytosol_0. 3-Isopropylmalate:NAD+ oxidoreductase (EC 1.1.1.85), encoded by TBepi2057_CDS_1459 or TBepi2057_CDS_1050.
- 2-isopropyl-3-oxosuccinate + H+ => CO2 + 4MOP in the cytosol_0. 2-Oxo-4-methyl-3-carboxypentanoate decarboxylation, encoded by unknown gene.
- NADP + 2,3-Dihydroxy-3-methylvalerate <=> H+ + (R)-3-Hydroxy-3-methyl-2-oxopentanoate + NADPH in the cytosol_0. 2 3 Dihydroxy 3 methylpentanoate NADP oxidoreductase (EC 1.1.1.86), encoded by TBepi2057_CDS_1457.
- 2-Aceto-2-hydroxybutanoate <=> (R)-3-Hydroxy-3-methyl-2-oxopentanoate in the cytosol_0. (S)-2-Aceto-2-hydroxybutanoate:NADP+ oxidoreductase (isomerizing) (EC 5.4.99.3), encoded by TBepi2057_CDS_1457.
- NADP + 2,3-Dihydroxy-isovalerate <=> H+ + 2-Oxo-3-hydroxyisovalerate + NADPH in the cytosol_0. 2 3 Dihydroxy 3 methylbutanoate NADP oxidoreductase (EC 1.1.1.86), encoded by TBepi2057_CDS_1457.

Subsystem: Valine, leucine and isoleucine biosynthesis